Staphylococcus aureus RF122 SEED model (ModelSEED/ProjectNotebooks): Serine Biosynthesis
Organism: Staphylococcus aureus RF122
3 reactions and 3 genes.

1. 3-Phospho-D-glycerate:NAD+ 2-oxidoreductase, EC 1.1.1.95
   NAD + 3-Phosphoglycerate ⇌ NADH + H+ + 3-Phosphonooxypyruvate  (cytosol)
   Genes: peg.1565

2. 3-Phosphoserine:2-oxoglutarate aminotransferase, EC 2.6.1.52
   2-Oxoglutarate + phosphoserine ⇌ L-Glutamate + 3-Phosphonooxypyruvate  (cytosol)
   Genes: peg.1564

3. L-O-Phosphoserine phosphohydrolase, EC 3.1.3.3
   H2O + phosphoserine → Phosphate + L-Serine + H+  (cytosol)
   Genes: peg.1566

Genes: peg.1565, peg.1564, peg.1566